One subsystem of Path2Models BMID000000141838, a genome-scale metabolic model of Geodermatophilus obscurus (strain ATCC 25078 / DSM 43160 / JCM 3152 / G-20): 57 reactions and 62 genes.
The model assigns no subsystems; reactions are grouped by the KEGG pathway of their KEGG reaction, so a group may be only a fragment of its pathway. Arrows are two-way because the pipeline did not curate directions.

reaction | equation | compartment | EC | gene rule | PMID
protoheme IX farnesyltransferase | H2O + heme b + Farnesyl diphosphate ⇌ diphosphate(3-) + ferroheme o | intracellular | 2.5.1.- | Gobs_2060 or MetaCyc_GI00_2088_MONOMER | -
R07412 | ferroheme o ⇌ heme a | intracellular | - | Gobs_2061 | -
L-glutamate:tRNA(Glu) ligase (AMP-forming) | ATP + L-glutamate + tRNA(Glu) ⇌ diphosphate(3-) + AMP + L-glutamyl-tRNA(Glu) | intracellular | 6.1.1.17, 6.1.1.24 | Gobs_4059 or MetaCyc_GI00_4108_MONOMER | -
L-glutamate-semialdehyde: NADP+ oxidoreductase(L-glutamyl-tRNA(Glu)-forming) | H(+) + NADPH + L-glutamyl-tRNA(Glu) ⇌ (S)-4-amino-5-oxopentanoic acid zwitterion + NADP(+) + tRNA(Glu) | intracellular | 1.2.1.70 | Gobs_4580 or MetaCyc_GI00_4636_MONOMER | -
(S)-4-Amino-5-oxopentanoate 4,5-aminomutase | 5-aminolevulinate ⇌ (S)-4-amino-5-oxopentanoic acid zwitterion | intracellular | 5.4.3.8 | Gobs_4575 or MetaCyc_GI00_4631_MONOMER | -
R05812 | H(+) + cobalt-precorrin-6A + NADPH ⇌ NADP(+) + cobalt-dihydro-precorrin 6 | intracellular | 1.3.1.54 | Gobs_0566 | -
precorrin-6Y:NADP+ oxidoreductase | H(+) + H(+) + precorrin-6A + NADPH ⇌ NADP(+) + precorrin-6B | intracellular | 1.3.1.54 | Gobs_0566 | -
magnesium-protoporphyrin-IX 13-monomethyl ester,NADPH:oxygen oxidoreductase (hydroxylating) | H2O + NADP(+) + 131-hydroxy-magnesium-protoporphyrin IX 13-monomethyl ester ⇌ H(+) + dioxygen + NADPH + magnesium-protoporphyrin IX 13-monomethyl ester | intracellular | 1.14.13.81 | - | -
S-adenosyl-L-methionine:magnesium-protoporphyrin-IX O-methyltransferase | S-adenosyl-L-homocysteine + magnesium-protoporphyrin IX 13-monomethyl ester ⇌ S-adenosyl-L-methionine + Mg-protoporphyrin | intracellular | 2.1.1.11 | - | -
coproporphyrinogen-III:S-adenosyl-L-methionine oxidoreductase(decarboxylating) | 2 CO(2) + 2 5'-deoxyadenosine + protoporphyrinogen(2-) + 2 L-methionine zwitterion ⇌ 2 S-adenosyl-L-methionine + coproporphyrinogen III(4-) | intracellular | 1.3.99.22 | Gobs_1636 or MetaCyc_GI00_1663_MONOMER | -
S-adenosyl-L-methionine:uroporphyrin-III C-methyltransferase | H(+) + 2 S-adenosyl-L-homocysteine + dihydrosirohydrochlorin ⇌ 2 S-adenosyl-L-methionine + uroporphyrinogen III(8-) | intracellular | 2.1.1.107 | Gobs_0536 or Gobs_4578 | -
S-adenosyl-L-methionine:cobalt-factor-II C20-methyltransferase | H(+) + S-adenosyl-L-homocysteine + cobalt-factor III ⇌ S-adenosyl-L-methionine + cobalt-sirohydrochlorin | intracellular | 2.1.1.151 | Gobs_0574 | -
R05809 | S-adenosyl-L-homocysteine + cobalt-precorrin 4 ⇌ S-adenosyl-L-methionine + cobalt-precorrin 3 | intracellular | 2.1.1.131 | Gobs_0574 | -
cobalt-precorrin-4 methyltransferase | H(+) + S-adenosyl-L-homocysteine + cobalt-precorrin 5 ⇌ S-adenosyl-L-methionine + cobalt-precorrin 4 | intracellular | 2.1.1.133 | Gobs_0564 | -
S-adenosyl-L-methionine:precorrin-4 C20-methyltransferase | H(+) + precorrin-3A(7-) + S-adenosyl-L-homocysteine ⇌ S-adenosyl-L-methionine + dihydrosirohydrochlorin | intracellular | 2.1.1.130 | Gobs_0574 | -
S-adenosyl-L-methionine:precorrin-3B C17-methyltransferase | 2 H(+) + precorrin-4(8-) + S-adenosyl-L-homocysteine ⇌ precorrin-3B(7-) + S-adenosyl-L-methionine | intracellular | 2.1.1.131 | Gobs_0574 | -
S-adenosyl-L-methionine:precorrin-4 C11 methyltransferase | H(+) + precorrin-5(8-) + S-adenosyl-L-homocysteine ⇌ precorrin-4(8-) + S-adenosyl-L-methionine | intracellular | 2.1.1.133 | Gobs_0564 or MetaCyc_GI00_576_MONOMER | -
S-Adenosyl-L-methionine:1-precorrin-6Y C5,15-methyltransferase (C-12-decarboxylating) | 2 H(+) + CO(2) + precorrin-8X(7-) + 2 S-adenosyl-L-homocysteine ⇌ 2 S-adenosyl-L-methionine + precorrin-6B | intracellular | 2.1.1.132 | Gobs_0563 or MetaCyc_GI00_575_MONOMER | -
S-adenosyl-L-methionine:cobalt-precorrin-5B (C1)-methyltransferase | 2 H(+) + S-adenosyl-L-homocysteine + cobalt-precorrin-6A ⇌ S-adenosyl-L-methionine + Cobalt-precorrin 5B | intracellular | 2.1.1.195 | Gobs_0565 | -
cobalt-precorrin 5A acylhydrolase | H(+) + acetaldehyde + Cobalt-precorrin 5B ⇌ 2 H(+) + H2O + cobalt-precorrin 5 | intracellular | 3.7.1.12 | Gobs_0539 | -
precorrin-3A,NADH:oxygen oxidoreductase (20-hydroxylating) | H(+) + NADH(2-) + precorrin-3A(7-) + dioxygen ⇌ precorrin-3B(7-) + H2O + NAD(+) | intracellular | 1.14.13.83 | Gobs_0576 | -
S-Adenosyl-L-methionine:uroporphyrin-III C-methyltransferase | H(+) + NADH(2-) + sirohydrochlorin ⇌ NAD(+) + dihydrosirohydrochlorin | intracellular | 1.3.1.76, 2.1.1.107 | Gobs_0536 | -
Uroporphyrinogen-III carboxy-lyase | 4 H(+) + uroporphyrinogen III(8-) ⇌ 4 CO(2) + coproporphyrinogen III(4-) | intracellular | 4.1.1.37 | Gobs_1889 or MetaCyc_GI00_1917_MONOMER | -
Uroporphyrinogen I carboxy-lyase | 4 H(+) + uroporphyrinogen I ⇌ 4 CO(2) + coproporphyrinogen I | intracellular | 4.1.1.37 | Gobs_1889 or MetaCyc_GI00_1917_MONOMER | -
Coproporphyrinogen:oxygen oxidoreductase(decarboxylating) | 2 H(+) + dioxygen + coproporphyrinogen III(4-) ⇌ 2 CO(2) + 2 H2O + protoporphyrinogen(2-) | intracellular | 1.3.3.3 | Gobs_1636 | -
protoporphyrinogen-IX:oxygen oxidoreductase | 3 hydrogen peroxide + Protoporphyrin ⇌ protoporphyrinogen(2-) + 3 dioxygen | intracellular | 1.3.3.4 | Gobs_1890 or MetaCyc_GI00_1918_MONOMER | -
magnesium-protoporphyrin-IX 13-monomethyl ester,NADPH:oxygen oxidoreductase (hydroxylating) | 2 H2O + NADP(+) + 131-oxo-magnesium-protoporphyrin IX 13-monomethyl ester ⇌ H(+) + dioxygen + NADPH + 131-hydroxy-magnesium-protoporphyrin IX 13-monomethyl ester | intracellular | 1.14.13.81 | - | -
magnesium-protoporphyrin-IX 13-monomethyl ester,NADPH:oxygen oxidoreductase (hydroxylating) | 2 H2O + NADP(+) + divinyl protochlorophyllide a ⇌ H(+) + dioxygen + NADPH + 131-oxo-magnesium-protoporphyrin IX 13-monomethyl ester | intracellular | 1.14.13.81 | - | -
Bilirubin:oxygen oxidoreductase | 2 H2O + 2 biliverdin(2-) ⇌ dioxygen + 2 bilirubin(2-) | intracellular | 1.3.3.5 | MetaCyc_GI00_1131_MONOMER | -
protoporphyrinogen IX:menaquinone oxidoreductase | Protoporphyrin + 3 Menaquinol ⇌ protoporphyrinogen(2-) + 3 Menaquinone | intracellular | 1.3.5.3 | Gobs_1890 | -
Hydroxymethylbilane hydro-lyase(cyclizing) | H2O + uroporphyrinogen III(8-) ⇌ preuroporphyrinogen(8-) | intracellular | 4.2.1.75 | Gobs_3043 or Gobs_4578 | -
porphobilinogen:(4-[2-carboxyethyl]-3-[carboxymethyl]pyrrol-2-yl)methyltransferase (hydrolysing) | H2O + 4 porphobilinogen(1-) ⇌ 4 NH4(+) + preuroporphyrinogen(8-) | intracellular | 2.5.1.61, 4.2.1.24, 4.3.1.8 | Gobs_4579 | -
Magnesium-protoporphyrin IX chelatase | H2O + ATP + Mg(2+) + Protoporphyrin ⇌ 3 H(+) + ADP + phosphate + Mg-protoporphyrin | intracellular | 6.6.1.1 | Gobs_0546 or Gobs_0934 or MetaCyc_GI00_952_MONOMER or MetaCyc_GI00_4043_MONOMER or MetaCyc_GI00_558_MONOMER | -
Chlorophyllide-a:NADP+ 7,8-oxidoreductase | H(+) + NADPH + monovinyl protochlorophyllide a ⇌ NADP(+) + chlorophyllide a | intracellular | 1.3.1.33 | - | -
ATP-dependent ferredoxin:protochlorophyllide-a 7,8-oxidoreductase | reduced ferredoxin + 2 ATP + chlorophyllide a ⇌ oxidized ferredoxin + 2 ADP + 2 phosphate + monovinyl protochlorophyllide a | intracellular | 1.3.7.7 | - | -
chlorophyllide-a:NADP+ oxidoreductase | H(+) + NADPH + divinyl protochlorophyllide a ⇌ NADP(+) + monovinyl protochlorophyllide a | intracellular | 1.3.1.33, 1.3.1.75 | - | -
R05222 | H(+) + GTP + adenosylcobinamide phosphate(1-) ⇌ diphosphate(3-) + adenosylcobinamide-GDP | intracellular | 2.7.7.62 | Gobs_0586 or MetaCyc_GI00_598_MONOMER | -
R05223 | H(+) + GMP(3-) + adenosylcobalamin ⇌ adenosylcobinamide-GDP + alpha-ribazole | intracellular | 2.7.8.26 | Gobs_0585 or MetaCyc_GI00_597_MONOMER | -
R04594 | alpha-ribazole + phosphate ⇌ alpha-ribazole 5'-phosphate(2-) + H2O | intracellular | 3.1.3.73 | MetaCyc_GI00_1635_MONOMER | -
Nicotinate-nucleotide:dimethylbenzimidazole phospho-D-ribosyltransferase | H(+) + alpha-ribazole 5'-phosphate(2-) + nicotinate ⇌ 5,6-dimethylbenzimidazole + nicotinate beta-D-ribonucleotide | intracellular | 2.4.2.21 | Gobs_0537 or Gobs_5045 or MetaCyc_GI00_549_MONOMER | -
protoheme ferro-lyase (protoporphyrin-forming) | 2 H(+) + heme b ⇌ Fe(2+) + Protoporphyrin | intracellular | 4.99.1.1 | Gobs_2106 or MetaCyc_GI00_2134_MONOMER | -
S-Adenosyl-L-methionine:uroporphyrin-III C-methyltransferase | H(+) + 2 H(+) + siroheme ⇌ Fe(2+) + sirohydrochlorin | intracellular | 4.99.1.4 | Gobs_0536 | -
5-aminolevulinate hydro-lyase (adding 5-aminolevulinate and cyclizing; porphobilinogen-forming) | H(+) + 2 H2O + porphobilinogen(1-) ⇌ 2 5-aminolevulinate | intracellular | 4.2.1.24 | Gobs_4577 or MetaCyc_GI00_4633_MONOMER | -
Precorrin 8X 11,12-methylmutase | H(+) + precorrin-8X(7-) ⇌ hydrogenobyrinate | intracellular | 5.4.1.2 | Gobs_0575 or MetaCyc_GI00_587_MONOMER | -
R05224 | 2 H2O + 2 ATP + 2 L-glutamine zwitterion + hydrogenobyrinate ⇌ 2 H(+) + 2 ADP + 2 L-glutamate + 2 phosphate + hydrogenobyrinate a,c-diamide | intracellular | 6.3.5.9 | Gobs_0544 or MetaCyc_GI00_556_MONOMER or MetaCyc_GI00_2574_MONOMER or MetaCyc_GI00_3023_MONOMER or MetaCyc_GI00_5150_MONOMER | -
cobyrinate:L-glutamine amido-ligase (ADP-forming) | 2 H(+) + 2 ADP + 2 L-glutamate + 2 phosphate + cob(II)yrinic acid a,c diamide(4-) ⇌ cob(II)yrinate(6-) + 2 H2O + 2 ATP + 2 L-glutamine zwitterion | intracellular | 6.3.5.11 | Gobs_0544 | -
R05814 | cob(II)yrinate(6-) ⇌ cobalt-precorrin-8X | intracellular | 5.4.1.2 | Gobs_0575 | -
R05225 | 4 H(+) + 4 ADP + adenosylcobyrate + 4 L-glutamate + 4 phosphate ⇌ adenosylcob(III)yrinate a,c-diamide + 4 H2O + 4 ATP + 4 L-glutamine zwitterion | intracellular | 6.3.5.10 | Gobs_0558 or MetaCyc_GI00_570_MONOMER | -
ATP:cob(I)yrinic acid-a,c-diamide Cobeta-adenosyltransferase | H(+) + ATP + Cob(I)yrinate a,c diamide ⇌ adenosylcob(III)yrinate a,c-diamide + triphosphate(4-) | intracellular | 2.5.1.17 | Gobs_0545 | -
ATP:cobinamide Cobeta-adenosyltransferase | H(+) + cob(I)inamide + ATP ⇌ triphosphate(4-) + adenosylcobinamide | intracellular | 2.5.1.17 | Gobs_0545 or MetaCyc_GI00_4181_MONOMER or MetaCyc_GI00_557_MONOMER | -
R05221 | H(+) + ADP + adenosylcobinamide phosphate(1-) ⇌ ATP + adenosylcobinamide | intracellular | 2.7.1.156 | Gobs_0586 | -
R06558 | H(+) + GTP + adenosylcobinamide ⇌ H(+) + GDP(2-) + adenosylcobinamide phosphate(1-) | intracellular | 2.7.1.156 | Gobs_0586 | -
adenosylcobyric acid:(R)-1-aminopropan-2-yl phosphate ligase | H(+) + ADP + adenosylcobinamide phosphate(1-) + phosphate ⇌ (R)-1-ammoniopropan-2-yl phosphate(1-) + ATP + adenosylcobyrate | intracellular | 6.3.1.10 | Gobs_0561 or MetaCyc_GI00_573_MONOMER | -
adenosylcobyric acid:(R)-1-aminopropan-2-ol ligase (ADP-forming) | H(+) + adenosylcobinamide + ADP + phosphate ⇌ (2R)-2-hydroxypropylammonium + ATP + adenosylcobyrate | intracellular | 6.3.1.10 | Gobs_0561 | -
adenosylcobinamide amidohydrolase | H2O + adenosylcobinamide ⇌ (2R)-2-hydroxypropylammonium + adenosylcobyrate | intracellular | 3.5.1.90 | Gobs_0561 | -
ATP:cob(I)alamin Co-beta-adenosyltransferase | H(+) + ATP + cob(I)alamin ⇌ triphosphate(4-) + adenosylcobalamin | intracellular | 2.5.1.17 | MetaCyc_GI00_4181_MONOMER or MetaCyc_GI00_557_MONOMER | -
hydrogenobyrinic-acid-a,c-diamide:cobalt cobalt-ligase (ADP-forming) | H2O + ATP + Co(2+) + hydrogenobyrinate a,c-diamide ⇌ 3 H(+) + ADP + phosphate + cob(II)yrinic acid a,c diamide(4-) | intracellular | 6.6.1.2 | Gobs_0583 or MetaCyc_GI00_595_MONOMER | -

Subsystem: Porphyrin and chlorophyll metabolism